One subsystem of ecModel (SysBioChalmers/EnzymeConstrained_humanModels), a genome-scale metabolic model of Homo sapiens: 46 reactions and 20 genes.

- 2 H+ [peroxisome] + 2 NADPH [peroxisome] + palmitoyl-CoA [peroxisome] + 1.292e-06 prot_Q8WVX9 [extracellular] -> CoA [peroxisome] + hexadecanol [peroxisome] + 2 NADP+ [peroxisome]. (No1), encoded by FAR1.
- 2-acyl-1-alkyl-sn-glycero-3-phosphate + H2O -> pmet_HMR_7598 in the cytosol. (arm), encoded by PLPP1 or LPIN2 or PLPPR2 or LPIN3 or LPIN1 or PLPP5 or PLPP4.
- 7.8468e-07 prot_O14494 [extracellular] + pmet_HMR_7598 [cytosol] -> 1-alkyl-2-acylglycerol [cytosol] + Pi [cytosol]. (No1), encoded by PLPP1.
- 1-alkyl-2-acylglycerol + CDP-choline -> pmet_HMR_7600 in the cytosol. (arm), encoded by CHPT1 or CEPT1.
- 0.99562 prot_Q8WUD6 [extracellular] + pmet_HMR_7600 [cytosol] -> 1-radyl-2-acyl-sn-glycero-3-phosphocholine [cytosol] + CMP [cytosol]. (No1), encoded by CHPT1.
- 1-radyl-2-acyl-sn-glycero-3-phosphocholine + H2O -> pmet_HMR_7615 in the cytosol. (arm), encoded by PLA2G4C or PLA2G12A or PLAAT3 or PLA2G6 or PLA2G4B.
- 1.3275e-08 prot_Q9UP65 [extracellular] + pmet_HMR_7615 [cytosol] -> 1-organyl-2-lyso-sn-glycero-3-phosphocholine [cytosol] + fatty acid-LD-TG2 pool [cytosol]. (No1), encoded by PLA2G4C.
- 1-organyl-2-lyso-sn-glycero-3-phosphocholine + acyl-CoA-LD-TG2 pool -> pmet_HMR_7614 in the cytosol. (arm), encoded by LPCAT2 or LPCAT3 or LPCAT1 or LPCAT4.
- 0.00038389 prot_Q7L5N7 [extracellular] + pmet_HMR_7614 [cytosol] -> 1-radyl-2-acyl-sn-glycero-3-phosphocholine [cytosol] + CoA [cytosol]. (No1), encoded by LPCAT2.
- 0.00038389 prot_Q6P1A2 [extracellular] + pmet_HMR_7614 [cytosol] -> 1-radyl-2-acyl-sn-glycero-3-phosphocholine [cytosol] + CoA [cytosol]. (No2), encoded by LPCAT3.
- 0.00038389 prot_Q8NF37 [extracellular] + pmet_HMR_7614 [cytosol] -> 1-radyl-2-acyl-sn-glycero-3-phosphocholine [cytosol] + CoA [cytosol]. (No3), encoded by LPCAT1.
- 0.00038389 prot_Q643R3 [extracellular] + pmet_HMR_7614 [cytosol] -> 1-radyl-2-acyl-sn-glycero-3-phosphocholine [cytosol] + CoA [cytosol]. (No4), encoded by LPCAT4.
- 1.3275e-08 prot_Q9BZM1 [extracellular] + pmet_HMR_7615 [cytosol] -> 1-organyl-2-lyso-sn-glycero-3-phosphocholine [cytosol] + fatty acid-LD-TG2 pool [cytosol]. (No2), encoded by PLA2G12A.
- 0.00025253 prot_P53816 [extracellular] + pmet_HMR_7615 [cytosol] -> 1-organyl-2-lyso-sn-glycero-3-phosphocholine [cytosol] + fatty acid-LD-TG2 pool [cytosol]. (No3), encoded by PLAAT3.
- 1.3275e-08 prot_O60733 [extracellular] + pmet_HMR_7615 [cytosol] -> 1-organyl-2-lyso-sn-glycero-3-phosphocholine [cytosol] + fatty acid-LD-TG2 pool [cytosol]. (No4), encoded by PLA2G6.
- 1.3275e-08 prot_P0C869 [extracellular] + pmet_HMR_7615 [cytosol] -> 1-organyl-2-lyso-sn-glycero-3-phosphocholine [cytosol] + fatty acid-LD-TG2 pool [cytosol]. (No5), encoded by PLA2G4B.
- 0.0046975 prot_Q9Y6K0 [extracellular] + pmet_HMR_7600 [cytosol] -> 1-radyl-2-acyl-sn-glycero-3-phosphocholine [cytosol] + CMP [cytosol]. (No2), encoded by CEPT1.
- 7.8468e-07 prot_Q92539 [extracellular] + pmet_HMR_7598 [cytosol] -> 1-alkyl-2-acylglycerol [cytosol] + Pi [cytosol]. (No2), encoded by LPIN2.
- 7.8468e-07 prot_Q96GM1 [extracellular] + pmet_HMR_7598 [cytosol] -> 1-alkyl-2-acylglycerol [cytosol] + Pi [cytosol]. (No3), encoded by PLPPR2.
- 7.8468e-07 prot_Q9BQK8 [extracellular] + pmet_HMR_7598 [cytosol] -> 1-alkyl-2-acylglycerol [cytosol] + Pi [cytosol]. (No4), encoded by LPIN3.
- 7.8468e-07 prot_Q14693 [extracellular] + pmet_HMR_7598 [cytosol] -> 1-alkyl-2-acylglycerol [cytosol] + Pi [cytosol]. (No5), encoded by LPIN1.
- 7.8468e-07 prot_Q8NEB5 [extracellular] + pmet_HMR_7598 [cytosol] -> 1-alkyl-2-acylglycerol [cytosol] + Pi [cytosol]. (No6), encoded by PLPP5.
- 7.8468e-07 prot_Q5VZY2 [extracellular] + pmet_HMR_7598 [cytosol] -> 1-alkyl-2-acylglycerol [cytosol] + Pi [cytosol]. (No7), encoded by PLPP4.
- 1-(1-alkenyl)-sn-glycero-3-phosphoethanolamine + acyl-CoA-LD-TG2 pool -> pmet_HMR_7602 in the cytosol. (arm), encoded by LPCAT2 or LPCAT3 or LPCAT1 or LPCAT4.
- 0.00038389 prot_Q7L5N7 [extracellular] + pmet_HMR_7602 [cytosol] -> CoA [cytosol] + O-1-alk-1-enyl-2-acyl-sn-glycero-3-phosphoethanolamine [cytosol]. (No1), encoded by LPCAT2.
- H2O + O-1-alk-1-enyl-2-acyl-sn-glycero-3-phosphoethanolamine -> pmet_HMR_7603 in the cytosol. (arm), encoded by PLA2G4C or PLA2G12A or PLAAT3 or PLA2G6 or PLA2G4B.
- 1.3275e-08 prot_Q9UP65 [extracellular] + pmet_HMR_7603 [cytosol] -> 1-(1-alkenyl)-sn-glycero-3-phosphoethanolamine [cytosol] + fatty acid-LD-TG2 pool [cytosol]. (No1), encoded by PLA2G4C.
- 1.3275e-08 prot_Q9BZM1 [extracellular] + pmet_HMR_7603 [cytosol] -> 1-(1-alkenyl)-sn-glycero-3-phosphoethanolamine [cytosol] + fatty acid-LD-TG2 pool [cytosol]. (No2), encoded by PLA2G12A.
- 0.00025253 prot_P53816 [extracellular] + pmet_HMR_7603 [cytosol] -> 1-(1-alkenyl)-sn-glycero-3-phosphoethanolamine [cytosol] + fatty acid-LD-TG2 pool [cytosol]. (No3), encoded by PLAAT3.
- 1.3275e-08 prot_O60733 [extracellular] + pmet_HMR_7603 [cytosol] -> 1-(1-alkenyl)-sn-glycero-3-phosphoethanolamine [cytosol] + fatty acid-LD-TG2 pool [cytosol]. (No4), encoded by PLA2G6.
- 1.3275e-08 prot_P0C869 [extracellular] + pmet_HMR_7603 [cytosol] -> 1-(1-alkenyl)-sn-glycero-3-phosphoethanolamine [cytosol] + fatty acid-LD-TG2 pool [cytosol]. (No5), encoded by PLA2G4B.
- CMP + O-1-alk-1-enyl-2-acyl-sn-glycero-3-phosphoethanolamine -> pmet_HMR_7604_REV in the cytosol. (reversible) (arm), encoded by CEPT1 or SELENOI.
- 0.0046975 prot_Q9Y6K0 [extracellular] + pmet_HMR_7604_REV [cytosol] -> 1-alkenyl-2-acylglycerol [cytosol] + CDP-ethanolamine [cytosol]. (reversible) (No1), encoded by CEPT1.
- 1-alkenyl-2-acylglycerol + CDP-ethanolamine -> pmet_HMR_7604 in the cytosol. (arm), encoded by CEPT1 or SELENOI.
- 0.0046975 prot_Q9Y6K0 [extracellular] + pmet_HMR_7604 [cytosol] -> CMP [cytosol] + O-1-alk-1-enyl-2-acyl-sn-glycero-3-phosphoethanolamine [cytosol]. (No1), encoded by CEPT1.
- 0.0046975 prot_Q9C0D9 [extracellular] + pmet_HMR_7604 [cytosol] -> CMP [cytosol] + O-1-alk-1-enyl-2-acyl-sn-glycero-3-phosphoethanolamine [cytosol]. (No2), encoded by SELENOI.
- 0.0046975 prot_Q9C0D9 [extracellular] + pmet_HMR_7604_REV [cytosol] -> 1-alkenyl-2-acylglycerol [cytosol] + CDP-ethanolamine [cytosol]. (reversible) (No2), encoded by SELENOI.
- 0.00038389 prot_Q6P1A2 [extracellular] + pmet_HMR_7602 [cytosol] -> CoA [cytosol] + O-1-alk-1-enyl-2-acyl-sn-glycero-3-phosphoethanolamine [cytosol]. (No2), encoded by LPCAT3.
- 0.00038389 prot_Q8NF37 [extracellular] + pmet_HMR_7602 [cytosol] -> CoA [cytosol] + O-1-alk-1-enyl-2-acyl-sn-glycero-3-phosphoethanolamine [cytosol]. (No3), encoded by LPCAT1.
- 0.00038389 prot_Q643R3 [extracellular] + pmet_HMR_7602 [cytosol] -> CoA [cytosol] + O-1-alk-1-enyl-2-acyl-sn-glycero-3-phosphoethanolamine [cytosol]. (No4), encoded by LPCAT4.
- 1-alkyl-2-acetyl-sn-glycerol + CDP-choline -> pmet_HMR_7610 in the cytosol. (arm), encoded by CHPT1 or CEPT1.
- 0.99562 prot_Q8WUD6 [extracellular] + pmet_HMR_7610 [cytosol] -> 2-acetyl-1-alkyl-sn-glycero-3-phosphocholine [cytosol] + CMP [cytosol]. (No1), encoded by CHPT1.
- 2-acetyl-1-alkyl-sn-glycero-3-phosphocholine + CMP -> pmet_HMR_7610_REV in the cytosol. (reversible) (arm), encoded by CHPT1 or CEPT1.
- 0.99562 prot_Q8WUD6 [extracellular] + pmet_HMR_7610_REV [cytosol] -> 1-alkyl-2-acetyl-sn-glycerol [cytosol] + CDP-choline [cytosol]. (reversible) (No1), encoded by CHPT1.
- 0.0046975 prot_Q9Y6K0 [extracellular] + pmet_HMR_7610_REV [cytosol] -> 1-alkyl-2-acetyl-sn-glycerol [cytosol] + CDP-choline [cytosol]. (reversible) (No2), encoded by CEPT1.
- 0.0046975 prot_Q9Y6K0 [extracellular] + pmet_HMR_7610 [cytosol] -> 2-acetyl-1-alkyl-sn-glycero-3-phosphocholine [cytosol] + CMP [cytosol]. (No2), encoded by CEPT1.

Genes: FAR1, PLPP1, LPIN2, PLPPR2, LPIN3, LPIN1, PLPP5, PLPP4, CHPT1, CEPT1, LPCAT2, LPCAT3, LPCAT1, LPCAT4, PLA2G4C, PLA2G12A, PLAAT3, PLA2G6, PLA2G4B, SELENOI

Subsystem: Ether lipid metabolism